Model Exported from COBRA Toolbox (emilpaulitz/PCM), a genome-scale metabolic model of an organism or community that the file does not name: subsystems with one or two reactions (part 1 of 3)

MetaCyc:Inorganic Nitrogen Assimilation
1. L-glutamate:ferredoxin oxidoreductase (transaminating) (R00021), EC 1.4.7.1
   alpha-Ketoglutarate, 2-Oxoglutarate + Glutamine + 2 H+, proton + 2 Reduced ferredoxin → 2 Glutamate + 2 Oxidized ferredoxin  (chloroplast)
   Genes: CFC21_015653 or CFC21_028344 or lcl_CM022214.1_prot_KAF6999661.1_1551 or lcl_CM022214.1_prot_KAF6999662.1_1552 or lcl_CM022215.1_prot_KAF7007085.1_1823 or lcl_CM022216.1_prot_KAF7014334.1_1595
2. Gln synthetase (GlnS_h), EC 6.3.1.2
   Adenosine 5-triphosphate + Ammonia + Glutamate → Adenosine 5-diphosphate + Orthophosphate + Glutamine + H+, proton  (chloroplast)
   Genes: CFC21_019454 or CFC21_025865 or CFC21_048540 or lcl_CM022215.1_prot_KAF7011580.1_6459 or lcl_CM022220.1_prot_KAF7041676.1_764 or lcl_CM022220.1_prot_KAF7041677.1_765 or lcl_CM022221.1_prot_KAF7047512.1_618 or lcl_CM022221.1_prot_KAF7049950.1_3129 or lcl_CM022222.1_prot_KAF7052337.1_578 or lcl_CM022222.1_prot_KAF7054855.1_3189 or lcl_CM022226.1_prot_KAF7080280.1_3706 or lcl_CM022226.1_prot_KAF7080281.1_3705 or lcl_CM022227.1_prot_KAF7085755.1_4146 or lcl_CM022227.1_prot_KAF7085756.1_4145 or lcl_CM022227.1_prot_KAF7085757.1_4144

MetaCyc:L-glutamate biosynthesis V
1. L-glutamate:ferredoxin oxidoreductase (transaminating) (R00021), EC 1.4.7.1
   alpha-Ketoglutarate, 2-Oxoglutarate + Glutamine + 2 H+, proton + 2 Reduced ferredoxin → 2 Glutamate + 2 Oxidized ferredoxin  (chloroplast)
   Genes: CFC21_015653 or CFC21_028344 or lcl_CM022214.1_prot_KAF6999661.1_1551 or lcl_CM022214.1_prot_KAF6999662.1_1552 or lcl_CM022215.1_prot_KAF7007085.1_1823 or lcl_CM022216.1_prot_KAF7014334.1_1595

MetaCyc:ammonia assimilation cycle II
1. L-glutamate:ferredoxin oxidoreductase (transaminating) (R00021), EC 1.4.7.1
   alpha-Ketoglutarate, 2-Oxoglutarate + Glutamine + 2 H+, proton + 2 Reduced ferredoxin → 2 Glutamate + 2 Oxidized ferredoxin  (chloroplast)
   Genes: CFC21_015653 or CFC21_028344 or lcl_CM022214.1_prot_KAF6999661.1_1551 or lcl_CM022214.1_prot_KAF6999662.1_1552 or lcl_CM022215.1_prot_KAF7007085.1_1823 or lcl_CM022216.1_prot_KAF7014334.1_1595
2. Gln synthetase (GlnS_h), EC 6.3.1.2
   Adenosine 5-triphosphate + Ammonia + Glutamate → Adenosine 5-diphosphate + Orthophosphate + Glutamine + H+, proton  (chloroplast)
   Genes: CFC21_019454 or CFC21_025865 or CFC21_048540 or lcl_CM022215.1_prot_KAF7011580.1_6459 or lcl_CM022220.1_prot_KAF7041676.1_764 or lcl_CM022220.1_prot_KAF7041677.1_765 or lcl_CM022221.1_prot_KAF7047512.1_618 or lcl_CM022221.1_prot_KAF7049950.1_3129 or lcl_CM022222.1_prot_KAF7052337.1_578 or lcl_CM022222.1_prot_KAF7054855.1_3189 or lcl_CM022226.1_prot_KAF7080280.1_3706 or lcl_CM022226.1_prot_KAF7080281.1_3705 or lcl_CM022227.1_prot_KAF7085755.1_4146 or lcl_CM022227.1_prot_KAF7085756.1_4145 or lcl_CM022227.1_prot_KAF7085757.1_4144

MetaCyc:glutamate-glutamine shuttle
1. L-glutamate:ferredoxin oxidoreductase (transaminating) (R00021), EC 1.4.7.1
   alpha-Ketoglutarate, 2-Oxoglutarate + Glutamine + 2 H+, proton + 2 Reduced ferredoxin → 2 Glutamate + 2 Oxidized ferredoxin  (chloroplast)
   Genes: CFC21_015653 or CFC21_028344 or lcl_CM022214.1_prot_KAF6999661.1_1551 or lcl_CM022214.1_prot_KAF6999662.1_1552 or lcl_CM022215.1_prot_KAF7007085.1_1823 or lcl_CM022216.1_prot_KAF7014334.1_1595
2. Gln synthetase (GlnS_h), EC 6.3.1.2
   Adenosine 5-triphosphate + Ammonia + Glutamate → Adenosine 5-diphosphate + Orthophosphate + Glutamine + H+, proton  (chloroplast)
   Genes: CFC21_019454 or CFC21_025865 or CFC21_048540 or lcl_CM022215.1_prot_KAF7011580.1_6459 or lcl_CM022220.1_prot_KAF7041676.1_764 or lcl_CM022220.1_prot_KAF7041677.1_765 or lcl_CM022221.1_prot_KAF7047512.1_618 or lcl_CM022221.1_prot_KAF7049950.1_3129 or lcl_CM022222.1_prot_KAF7052337.1_578 or lcl_CM022222.1_prot_KAF7054855.1_3189 or lcl_CM022226.1_prot_KAF7080280.1_3706 or lcl_CM022226.1_prot_KAF7080281.1_3705 or lcl_CM022227.1_prot_KAF7085755.1_4146 or lcl_CM022227.1_prot_KAF7085756.1_4145 or lcl_CM022227.1_prot_KAF7085757.1_4144

MetaCyc:glutathione-peroxide redox reactions
1. glutathione:NADP+ oxidoreductase (R00115), EC 1.8.1.7
   NADPH + H+, proton + Glutathione disulfide → NADP+ + 2 Glutathione  (chloroplast)
   Genes: CFC21_011638 or CFC21_051030 or lcl_CM022222.1_prot_1431
2. glutathione:hydrogen-peroxide oxidoreductase (R00274), EC 1.11.1.9
   Hydrogen peroxide + 2 Glutathione → 2 H2O, water + Glutathione disulfide  (chloroplast)
   Genes: lcl_CM022230.1_prot_KAF7099908.1_660 or lcl_CM022231.1_prot_KAF7107267.1_1815
   Note: Imported from aragem model, gpr from Uniprot

MetaCyc:UTP and CTP de novo biosynthesis
1. ATP:UMP phosphotransferase (R00158), EC 2.7.4.14, 2.7.4.22
   Adenosine 5-triphosphate + Uridine 5-phosphate ⇌ Adenosine 5-diphosphate + Uridine diphosphate  (chloroplast)
   Genes: CFC21_038448 or CFC21_044783 or CFC21_050533
2. ATP:UDP phosphotransferase (R00156), EC 2.7.4.6
   Adenosine 5-triphosphate + Uridine diphosphate → Adenosine 5-diphosphate + Uridine triphosphate  (chloroplast)
   Genes: CFC21_009544 or CFC21_064686 or CFC21_076454 or lcl_CM022212.1_prot_KAF6992562.1_5834 or lcl_CM022224.1_prot_KAF7064036.1_1198

MetaCyc:glycine degradation
1. L-serine ammonia-lyase (R00220), EC 4.3.1.19, 4.3.1.17
   Serine → Ammonia + Pyruvate  (chloroplast)
   Genes: CFC21_053435 or CFC21_056437 or CFC21_075646

MetaCyc:ethanol degradation II
1. Acetate:CoA ligase (AMP-forming) (R00235), EC 6.2.1.1
   Adenosine 5-triphosphate + CoA + Acetate → Diphosphate, Pyrophosphate + Adenosine 5-monophosphate + [FA0705] CoA 2:0 [Acetyl coenzyme A]  (chloroplast)
   Genes: CFC21_023674 or CFC21_030002 or lcl_CM022214.1_prot_KAF7001649.1_3616 or lcl_CM022214.1_prot_KAF7001650.1_3617 or lcl_CM022216.1_prot_KAF7016377.1_3712 or lcl_CM022216.1_prot_KAF7016378.1_3713 or lcl_CM022226.1_prot_KAF7081365.1_4813 or lcl_CM022227.1_prot_KAF7086941.1_5382 or lcl_CM022228.1_prot_KAF7092075.1_4770 or lcl_CM022228.1_prot_KAF7092076.1_4769

MetaCyc:L-glutamine degradation I
1. L-glutamine amidohydrolase (R00256), EC 1.4.7.1, 2.6.1.85, 6.3.4.2, 6.3.5.5
   H2O, water + Glutamine → Ammonia + Glutamate  (chloroplast)
   Genes: CFC21_015653 or CFC21_028344 or CFC21_065334 or CFC21_071076 or CFC21_077062 or lcl_CM022214.1_prot_KAF6999661.1_1551 or lcl_CM022214.1_prot_KAF6999662.1_1552 or lcl_CM022215.1_prot_KAF7007085.1_1823 or lcl_CM022216.1_prot_KAF7014334.1_1595

MetaCyc:L-alanine biosynthesis II
1. L-alanine:2-oxoglutarate aminotransferase (R00258), EC 2.6.1.2
   alpha-Ketoglutarate, 2-Oxoglutarate + L-Alanine ⇌ Pyruvate + Glutamate  (chloroplast)
   Genes: lcl_CM022214.1_prot_KAF7001254.1_3217 or lcl_CM022214.1_prot_KAF7001255.1_3215 or lcl_CM022214.1_prot_KAF7001256.1_3216 or lcl_CM022215.1_prot_KAF7008692.1_3477 or lcl_CM022215.1_prot_KAF7008693.1_3476 or lcl_CM022215.1_prot_KAF7008694.1_3478

MetaCyc:L-alanine degradation II (to D-lactate)
1. L-alanine:2-oxoglutarate aminotransferase (R00258), EC 2.6.1.2
   alpha-Ketoglutarate, 2-Oxoglutarate + L-Alanine ⇌ Pyruvate + Glutamate  (chloroplast)
   Genes: lcl_CM022214.1_prot_KAF7001254.1_3217 or lcl_CM022214.1_prot_KAF7001255.1_3215 or lcl_CM022214.1_prot_KAF7001256.1_3216 or lcl_CM022215.1_prot_KAF7008692.1_3477 or lcl_CM022215.1_prot_KAF7008693.1_3476 or lcl_CM022215.1_prot_KAF7008694.1_3478
2. L-glutamate:NAD+ oxidoreductase (deaminating) (R00243), EC 1.4.1.14, 1.4.1.2, 1.4.1.3
   H2O, water + NAD+ + Glutamate ⇌ NADH + Ammonia + alpha-Ketoglutarate, 2-Oxoglutarate + H+, proton  (chloroplast)
   Genes: CFC21_073935 or CFC21_079983
   Note: Imported from aragem model, gpr from Uniprot

MetaCyc:L-alanine degradation III
1. L-alanine:2-oxoglutarate aminotransferase (R00258), EC 2.6.1.2
   alpha-Ketoglutarate, 2-Oxoglutarate + L-Alanine ⇌ Pyruvate + Glutamate  (chloroplast)
   Genes: lcl_CM022214.1_prot_KAF7001254.1_3217 or lcl_CM022214.1_prot_KAF7001255.1_3215 or lcl_CM022214.1_prot_KAF7001256.1_3216 or lcl_CM022215.1_prot_KAF7008692.1_3477 or lcl_CM022215.1_prot_KAF7008693.1_3476 or lcl_CM022215.1_prot_KAF7008694.1_3478

MetaCyc:reactive oxygen species degradation
1. superoxide:superoxide oxidoreductase (R00275), EC 1.15.1.1
   2 H+, proton + 2 Superoxide ⇌ O2, oxygen + Hydrogen peroxide  (chloroplast)
   Genes: CFC21_006020 or CFC21_054699 or CFC21_095879 or CFC21_097966 or CFC21_107241 or CFC21_109353
2. glutathione:hydrogen-peroxide oxidoreductase (R00274), EC 1.11.1.9
   Hydrogen peroxide + 2 Glutathione → 2 H2O, water + Glutathione disulfide  (chloroplast)
   Genes: lcl_CM022230.1_prot_KAF7099908.1_660 or lcl_CM022231.1_prot_KAF7107267.1_1815
   Note: Imported from aragem model, gpr from Uniprot

MetaCyc:superoxide radicals degradation
1. superoxide:superoxide oxidoreductase (R00275), EC 1.15.1.1
   2 H+, proton + 2 Superoxide ⇌ O2, oxygen + Hydrogen peroxide  (chloroplast)
   Genes: CFC21_006020 or CFC21_054699 or CFC21_095879 or CFC21_097966 or CFC21_107241 or CFC21_109353

MetaCyc:malate-oxaloacetate shuttle I
1. (S)-malate:NAD+ oxidoreductase (R00342), EC 1.1.1.37
   NAD+ + Malate ⇌ NADH + Oxaloacetate + H+, proton  (chloroplast)
   Genes: CFC21_003570 or CFC21_008363 or CFC21_013261 or CFC21_098925 or CFC21_104034 or CFC21_109260 or lcl_CM022213.1_prot_KAF6996996.1_4498

MetaCyc:malate-oxaloacetate shuttle II
1. (S)-malate:NAD+ oxidoreductase (R00342), EC 1.1.1.37
   NAD+ + Malate ⇌ NADH + Oxaloacetate + H+, proton  (chloroplast)
   Genes: CFC21_003570 or CFC21_008363 or CFC21_013261 or CFC21_098925 or CFC21_104034 or CFC21_109260 or lcl_CM022213.1_prot_KAF6996996.1_4498
2. (S)-malate:NADP+ oxidoreductase (R00343), EC 1.1.1.82
   NADP+ + Malate ⇌ NADPH + Oxaloacetate + H+, proton  (chloroplast)
   Genes: lcl_CM022222.1_prot_KAF7056236.1_4621 or lcl_CM022223.1_prot_KAF7062770.1_6630 or lcl_CM022229.1_prot_KAF7095897.1_3570 or lcl_CM022229.1_prot_KAF7095899.1_3568 or lcl_CM022231.1_prot_KAF7108897.1_3490

MetaCyc:L-aspartate biosynthesis
1. L-Aspartate:2-oxoglutarate aminotransferase (R00355), EC 2.6.1.1
   alpha-Ketoglutarate, 2-Oxoglutarate + Aspartate ⇌ Glutamate + Oxaloacetate  (chloroplast)
   Genes: CFC21_002805 or CFC21_007526 or CFC21_012451 or CFC21_051957 or CFC21_057865 or CFC21_085027 or CFC21_089805 or CFC21_099260 or lcl_CM022226.1_prot_KAF7081047.1_4488 or lcl_CM022226.1_prot_KAF7081048.1_4489 or lcl_CM022227.1_prot_KAF7086521.1_4946 or lcl_CM022229.1_prot_KAF7097443.1_5160

MetaCyc:L-aspartate degradation I
1. L-Aspartate:2-oxoglutarate aminotransferase (R00355), EC 2.6.1.1
   alpha-Ketoglutarate, 2-Oxoglutarate + Aspartate ⇌ Glutamate + Oxaloacetate  (chloroplast)
   Genes: CFC21_002805 or CFC21_007526 or CFC21_012451 or CFC21_051957 or CFC21_057865 or CFC21_085027 or CFC21_089805 or CFC21_099260 or lcl_CM022226.1_prot_KAF7081047.1_4488 or lcl_CM022226.1_prot_KAF7081048.1_4489 or lcl_CM022227.1_prot_KAF7086521.1_4946 or lcl_CM022229.1_prot_KAF7097443.1_5160

MetaCyc:L-homoserine biosynthesis
1. ATP:L-aspartate 4-phosphotransferase (R00480), EC 2.7.2.4
   Adenosine 5-triphosphate + Aspartate → Adenosine 5-diphosphate + Aspartyl-4-phosphate  (chloroplast)
   Genes: CFC21_043669 or CFC21_043671 or CFC21_054149 or CFC21_065542 or CFC21_075082 or CFC21_077259 or CFC21_080460 or CFC21_080954 or lcl_CM022220.1_prot_KAF7045001.1_4195 or lcl_CM022224.1_prot_KAF7069455.1_6788 or lcl_CM022225.1_prot_KAF7075703.1_6189 or lcl_CM022225.1_prot_KAF7075704.1_6188 or lcl_CM022225.1_prot_KAF7076279.1_6782 or lcl_CM022225.1_prot_KAF7076280.1_6783 or lcl_CM022225.1_prot_KAF7076281.1_6781
2. L-Aspartate-4-semialdehyde:NADP+ oxidoreductase (phosphorylating) (R02291), EC 1.2.1.11
   NADP+ + Orthophosphate + Aspartate 4-semialdehyde ⇌ NADPH + H+, proton + Aspartyl-4-phosphate  (chloroplast)
   Genes: CFC21_067765 or CFC21_073636 or CFC21_079605

MetaCyc:CMP phosphorylation
1. ATP:CMP phosphotransferase (R00512), EC 2.7.4.14, 2.7.4.25
   Adenosine 5-triphosphate + Cytidine 5-monophosphate ⇌ Adenosine 5-diphosphate + CDP  (chloroplast)
   Note: Imported from aragem model, gpr from Uniprot
2. ATP:CDP phosphotransferase (R00570), EC 2.7.4.6
   Adenosine 5-triphosphate + CDP → Adenosine 5-diphosphate + Cytidine triphosphate  (chloroplast)
   Genes: CFC21_009544 or CFC21_064686 or CFC21_076454 or lcl_CM022212.1_prot_KAF6992562.1_5834 or lcl_CM022224.1_prot_KAF7064036.1_1198

MetaCyc:pentose phosphate pathway (oxidative branch) I
1. D-glucose-6-phosphate:NADP+ 1-oxidoreductase (R00835), EC 1.1.1.49
   NADP+ + D-Glucose 6-phosphate → NADPH + 3 H+, proton + Glucono-delta-lactone-6-phosphate  (chloroplast)
   Genes: CFC21_027654 or CFC21_052056 or CFC21_061820 or CFC21_070515 or CFC21_087619 or CFC21_087623 or lcl_CM022214.1_prot_KAF6998971.1_844 or lcl_CM022214.1_prot_KAF6998972.1_843 or lcl_CM022214.1_prot_KAF6998973.1_842 or lcl_CM022215.1_prot_KAF7006239.1_942 or lcl_CM022216.1_prot_KAF7013585.1_810 or lcl_CM022226.1_prot_KAF7078437.1_1787 or lcl_CM022227.1_prot_KAF7083885.1_2187 or lcl_CM022227.1_prot_KAF7083888.1_2190 or lcl_CM022228.1_prot_KAF7089029.1_1619 or lcl_CM022228.1_prot_KAF7089030.1_1618
2. 6-Phosphogluconolactonase (6PGL_h), EC 3.1.1.31
   H2O, water + Glucono-delta-lactone-6-phosphate → H+, proton + 6-Phospho-D-gluconate  (chloroplast)
   Genes: CFC21_072737 or CFC21_078725 or CFC21_097724 or CFC21_109133

MetaCyc:glycerol-3-phosphate shuttle
1. sn-Glycerol-3-phosphate:NAD+ 2-oxidoreductase (R00842), EC 1.1.1.8
   NADH + H+, proton + Dihydroxyacetone phosphate → NAD+ + sn-Glycerol 3-phosphate  (chloroplast)
   Genes: CFC21_050953 or CFC21_058825 or CFC21_058826 or lcl_CM022220.1_prot_KAF7041124.1_199 or lcl_CM022221.1_prot_KAF7050454.1_3645 or lcl_CM022221.1_prot_KAF7050456.1_3647 or lcl_CM022222.1_prot_KAF7055370.1_3723

MetaCyc:glutathione biosynthesis
1. L-glutamate:L-cysteine gamma-ligase (ADP-forming) (R00894), EC 6.3.2.2
   Adenosine 5-triphosphate + Glutamate + Cysteine → Adenosine 5-diphosphate + Orthophosphate + gamma-L-Glutamyl-L-cysteine  (chloroplast)
   Genes: CFC21_000802 or lcl_CM022211.1_prot_KAF6982410.1_918 or lcl_CM022212.1_prot_KAF6987967.1_1098 or lcl_CM022213.1_prot_KAF6993542.1_963
2. gamma-L-glutamyl-L-cysteine:glycine ligase (ADP-forming) (R00497), EC 6.3.2.3
   Adenosine 5-triphosphate + Glycine + gamma-L-Glutamyl-L-cysteine → Adenosine 5-diphosphate + Orthophosphate + Glutathione + 2 H+, proton  (chloroplast)
   Genes: CFC21_082811 or CFC21_087556 or CFC21_104551
   Note: Imported from aragem model, gpr from Uniprot

MetaCyc:L-cysteine biosynthesis I
1. O3-acetyl-L-serine:hydrogen-sulfide 2-amino-2-carboxyethyltransferase; (R00897), EC 2.5.1.47
   Hydrosulfide + O-Acetyl-L-serine → Acetate + Cysteine  (chloroplast)
   Genes: CFC21_034114 or CFC21_039936 or CFC21_046011 or CFC21_063958 or lcl_CM022217.1_prot_KAF7021117.1_1107 or lcl_CM022218.1_prot_KAF7027952.1_1399 or lcl_CM022219.1_prot_KAF7035086.1_1042

MetaCyc:beta-alanine biosynthesis II
1. 3-hydroxypropanoate:NAD+ oxidoreductase (R01608), EC 1.1.1.59
   NAD+ + 3-Hydroxypropanoate ⇌ NADH + H+, proton + 3-Oxopropanoate  (chloroplast)
   Note: Evidence and GPR from Uniprot or BRENDA
2. Propanoate:CoA ligase (AMP-forming) (R00925), EC 6.2.1.1
   Adenosine 5-triphosphate + CoA + 4 H+, proton + Propanoate → Diphosphate, Pyrophosphate + Adenosine 5-monophosphate + Propanoyl-CoA  (chloroplast)
   Genes: CFC21_023674 or CFC21_030002 or lcl_CM022214.1_prot_KAF7001649.1_3616 or lcl_CM022214.1_prot_KAF7001650.1_3617 or lcl_CM022216.1_prot_KAF7016377.1_3712 or lcl_CM022216.1_prot_KAF7016378.1_3713 or lcl_CM022226.1_prot_KAF7081365.1_4813 or lcl_CM022227.1_prot_KAF7086941.1_5382 or lcl_CM022228.1_prot_KAF7092075.1_4770 or lcl_CM022228.1_prot_KAF7092076.1_4769

MetaCyc:adenosine deoxyribonucleotides de novo biosynthesis I
1. ATP:dADP phosphotransferase (R01137), EC 2.7.4.6
   Adenosine 5-triphosphate + dADP → Adenosine 5-diphosphate + dATP  (chloroplast)
   Genes: CFC21_009544 or CFC21_064686 or CFC21_076454 or lcl_CM022212.1_prot_KAF6992562.1_5834 or lcl_CM022224.1_prot_KAF7064036.1_1198

MetaCyc:photosynthesis light reactions I (plastocyanin)
1. Ferredoxin:NADP+ oxidoreductase (R01195), EC 1.18.1.2
   NADP+ + H+, proton + 2 Reduced ferredoxin ⇌ NADPH + 2 Oxidized ferredoxin  (chloroplast)
   Genes: At1g20020 and (lcl_CM022226.1_prot_KAF7076812.1_110 or lcl_CM022227.1_prot_KAF7081965.1_194 or lcl_CM022228.1_prot_KAF7087602.1_140 or lcl_CM022229.1_prot_KAF7092683.1_243)

MetaCyc:L-phenylalanine biosynthesis III (cytosolic, plants)
1. prephenate hydro-lyase (decarboxylating; phenylpyruvate-forming) (R01373), EC 4.2.1.91, 4.2.1.51
   H+, proton + Prephenate ⇌ H2O, water + CO2, carbon dioxide + Phenylpyruvate  (chloroplast)
   Genes: CFC21_015183 or CFC21_017279 or CFC21_023684 or CFC21_027803 or CFC21_028415 or CFC21_030013 or CFC21_030015 or CFC21_051866 or CFC21_057959 or CFC21_062016 or CFC21_079316 or lcl_CM022216.1_prot_KAF7016394.1_3728 or lcl_CM022224.1_prot_KAF7067441.1_4711

MetaCyc:L-citrulline degradation
1. ATP:carbamate phosphotransferase (R01395), EC 6.3.5.5
   Adenosine 5-triphosphate + Carbamate ⇌ Adenosine 5-diphosphate + H+, proton + Carbamoyl phosphate  (chloroplast)
   Genes: CFC21_065334 or CFC21_071076 or CFC21_077062 or lcl_CM022217.1_prot_KAF7022644.1_2684 or lcl_CM022218.1_prot_KAF7029647.1_3154 or lcl_CM022219.1_prot_KAF7036665.1_2677
2. Carbamoyl-phosphate:L-ornithine carbamoyltransferase (R01398), EC 2.1.3.3
   L-Ornithine + Carbamoyl phosphate ⇌ Orthophosphate + L-Citrulline  (chloroplast)
   Genes: CFC21_031039 or CFC21_088881 or CFC21_093326

MetaCyc:L-threonine biosynthesis
1. H-Ser kinase (HSerK_h), EC 2.7.1.39
   Adenosine 5-triphosphate + Homoserine → Adenosine 5-diphosphate + H+, proton + O-Phosphohomoserine  (chloroplast)
   Genes: CFC21_019084 or CFC21_025535 or CFC21_031825 or CFC21_085677 or CFC21_090573 or CFC21_094878 or CFC21_094891
2. O-phospho-L-homoserine phosphate-lyase (adding water;L-threonine-forming) (R01466), EC 4.2.3.1
   H2O, water + O-Phosphohomoserine → Orthophosphate + L-Threonine  (chloroplast)

MetaCyc:3-dehydroquinate biosynthesis I
1. Phosphoenolpyruvate:D-erythrose-4-phosphate C-(1-carboxyvinyl)transferase (phosphate hydrolysing, 2-carboxy-2-oxoethyl-forming) (R01826), EC 2.5.1.54
   H2O, water + Phosphoenolpyruvate + Erythrose 4-phosphate ⇌ Orthophosphate + 3-Deoxy-D-arabino-heptulosonate-7-phosphate  (chloroplast)
   Genes: CFC21_015984 or CFC21_022414 or CFC21_028702 or lcl_CM022214.1_prot_KAF7000029.1_1936 or lcl_CM022215.1_prot_KAF7007482.1_2234 or lcl_CM022216.1_prot_KAF7014751.1_2019
2. 2-Dehydro-3-deoxy-D-arabino-heptonate 7-phosphate phosphate-lyase (cyclyzing) (R03083), EC 4.2.3.4
   3-Deoxy-D-arabino-heptulosonate-7-phosphate → Orthophosphate + 3-Dehydroquinate  (chloroplast)
   Genes: CFC21_067065 or CFC21_072895 or lcl_CM022223.1_prot_KAF7060270.1_4040 or lcl_CM022224.1_prot_KAF7066979.1_4228

MetaCyc:gallate biosynthesis
1. 3-dehydroquinate hydro-lyase (R03084), EC 4.2.1.10
   3-Dehydroquinate ⇌ H2O, water + 3-Dehydroshikimate  (chloroplast)

MetaCyc:L-proline biosynthesis I (from L-glutamate)
1. (spontaneous) (R03314)
   L-glutamic ⇌ H2O, water + H+, proton + (S)-1-pyrroline-5-carboxylate  (chloroplast)

MetaCyc:L-proline biosynthesis III (from L-ornithine)
1. (spontaneous) (R03314)
   L-glutamic ⇌ H2O, water + H+, proton + (S)-1-pyrroline-5-carboxylate  (chloroplast)
2. L-ornithine:2-oxo-acid aminotransferase (R00667), EC 2.6.1.13
   alpha-Ketoglutarate, 2-Oxoglutarate + L-Ornithine + H+, proton ⇌ Glutamate + L-glutamic  (chloroplast)
   Genes: lcl_CM022213.1_prot_KAF6995687.1_3166
   Note: Evidence and GPR from Uniprot or BRENDA

MetaCyc:L-proline degradation I
1. (spontaneous) (R03314)
   L-glutamic ⇌ H2O, water + H+, proton + (S)-1-pyrroline-5-carboxylate  (chloroplast)

MetaCyc:seleno-amino acid biosynthesis (plants)
1. O3-Acetyl-L-serine acetate-lyase (adding hydrogen sulfide) (R03601), EC 2.5.1.47
   O-Acetyl-L-serine + Hydrogen selenide → Acetate + H+, proton + L-Selenocysteine  (chloroplast)
   Genes: CFC21_034114 or CFC21_039936 or CFC21_046011 or CFC21_063958 or lcl_CM022217.1_prot_KAF7021117.1_1107 or lcl_CM022218.1_prot_KAF7027952.1_1399 or lcl_CM022219.1_prot_KAF7035086.1_1042

MetaCyc:beta-carotene biosynthesis
1. carotenoid beta-end group lyase (decyclizing) (R05341), EC 5.5.1.19
   Lycopene → gamma-carotene  (chloroplast)
   Genes: CFC21_083120 or CFC21_087863 or CFC21_092350
2. carotenoid beta-end group lyase (decyclizing) (R03824), EC 5.5.1.19
   gamma-carotene → beta-Carotene  (chloroplast)
   Genes: CFC21_083120 or CFC21_087863 or CFC21_092350

MetaCyc:L-methionine biosynthesis II
1. 5-Methyltetrahydropteroyltri-L-glutamate:L-homocysteine S-methyltransferase (R04405), EC 2.1.1.14
   Homocysteine + 5-Methyltetrahydropteroyltri-L-glutamate → L-Methionine + Tetrahydropteroyltri-L-glutamate  (chloroplast)
2. H-Ser kinase (HSerK_h), EC 2.7.1.39
   Adenosine 5-triphosphate + Homoserine → Adenosine 5-diphosphate + H+, proton + O-Phosphohomoserine  (chloroplast)
   Genes: CFC21_019084 or CFC21_025535 or CFC21_031825 or CFC21_085677 or CFC21_090573 or CFC21_094878 or CFC21_094891

MetaCyc:violaxanthin, antheraxanthin and zeaxanthin interconversion
1. zeaxanthin,NADH:oxygen oxidoreductase (R06946), EC 1.14.15.21
   O2, oxygen + 2 H+, proton + 2 Reduced ferredoxin + Zeaxanthin → H2O, water + 2 Oxidized ferredoxin + Antheraxanthin  (chloroplast)
   Genes: CFC21_023948
2. zeaxanthin,NADH:oxygen oxidoreductase (R06947), EC 1.14.15.21
   O2, oxygen + 2 H+, proton + 2 Reduced ferredoxin + Antheraxanthin → H2O, water + 2 Oxidized ferredoxin + Violaxanthin  (chloroplast)
   Genes: CFC21_023948

MetaCyc:neoxanthin biosynthesis
1. violaxanthin-neoxanthin isomerase (epoxide-opening) (R06948), EC 5.3.99.9
   Violaxanthin ⇌ neoxanthin  (chloroplast)
2. rxn04758 (R06949), EC 1.14.15.24
   neoxanthin ⇌ 9'-cis-Neoxanthin  (chloroplast)
   Genes: lcl_CM022221.1_prot_KAF7050826.1_4030 or lcl_CM022222.1_prot_KAF7055671.1_4035 or lcl_CM022223.1_prot_KAF7062118.1_5960

MetaCyc:abscisic acid biosynthesis
1. 9'-cis-Neoxanthin:9-cis-epoxycarotenoid dioxygenase (R06952), EC 1.13.11.51
   O2, oxygen + 9'-cis-Neoxanthin ⇌ Xanthoxin + C25-Allenic-apo-aldehyde  (chloroplast)
   Genes: CFC21_016851 or CFC21_023285 or CFC21_050742 or CFC21_067516 or CFC21_069742 or CFC21_073374 or CFC21_075764 or CFC21_079350

MetaCyc:zeaxanthin biosynthesis
1. beta-carotene,reduced ferredoxin [iron-sulfur] cluster:oxygen 3-oxidoreductase (R07558), EC 1.14.15.24
   O2, oxygen + 2 H+, proton + 2 Reduced ferredoxin + beta-Carotene → H2O, water + 2 Oxidized ferredoxin + beta-Cryptoxanthin  (chloroplast)
   Genes: lcl_CM022221.1_prot_KAF7050826.1_4030 or lcl_CM022222.1_prot_KAF7055671.1_4035 or lcl_CM022223.1_prot_KAF7062118.1_5960
2. beta-cryptoxanthin,reduced ferredoxin [iron-sulfur] cluster:oxygen 3-oxidoreductase (R07559), EC 1.14.15.24
   O2, oxygen + 2 H+, proton + 2 Reduced ferredoxin + beta-Cryptoxanthin → H2O, water + 2 Oxidized ferredoxin + Zeaxanthin  (chloroplast)
   Genes: lcl_CM022221.1_prot_KAF7050826.1_4030 or lcl_CM022222.1_prot_KAF7055671.1_4035 or lcl_CM022223.1_prot_KAF7062118.1_5960

Lysine degradation
1. enzyme N6-(dihydrolipoyl)lysine:NAD+ oxidoreductase (R07618), EC 1.8.1.4
   NAD+ + Enzyme N6-(dihydrolipoyl)lysine ⇌ NADH + H+, proton + Enzyme N6-(lipoyl)lysine  (chloroplast)
   Genes: (lcl_CM022214.1_prot_KAF7003755.1_5780 or lcl_CM022215.1_prot_KAF7011171.1_6044 or lcl_CM022216.1_prot_KAF7018499.1_5896) and (lcl_CM022211.1_prot_KAF6982340.1_847 or lcl_CM022212.1_prot_KAF6987888.1_1017) and At2g35370 and (lcl_CM022217.1_prot_KAF7023211.1_3270 or lcl_CM022218.1_prot_KAF7030142.1_3669 or lcl_CM022219.1_prot_KAF7037214.1_3231)
2. acetyl-CoA:acetyl-CoA C-acetyltransferase (R00238), EC 2.3.1.16, 2.3.1.9
   2 [FA0705] CoA 2:0 [Acetyl coenzyme A] + 4 H+, proton ⇌ CoA + Acetoacetyl-CoA  (chloroplast)
   Genes: lcl_CM022215.1_prot_KAF7005883.1_580 or lcl_CM022216.1_prot_KAF7013196.1_414 or lcl_CM022223.1_prot_KAF7058388.1_2115 or lcl_CM022224.1_prot_KAF7065016.1_2199 or lcl_CM022224.1_prot_KAF7065017.1_2198
   Note: Evidence and GPR from Uniprot or BRENDA

MetaCyc:UDP-alpha-D-glucose biosynthesis
1. Phosphoglucomutase (PGM_h), EC 5.4.2.2
   beta-D-glucose 6-phosphate ⇌ Glucose 1-phosphate  (chloroplast)
   Genes: CFC21_056434 or lcl_CM022221.1_prot_KAF7047511.1_617 or lcl_CM022222.1_prot_KAF7052336.1_577
2. alpha-D-glucose 1,6-phosphomutase (R08639), EC 5.4.2.2
   2 H+, proton + Glucose 1-phosphate ⇌ D-Glucose 6-phosphate  (chloroplast)
   Genes: CFC21_056434

MetaCyc:ascorbate glutathione cycle
1. L-ascorbate peroxidase (R09540), EC 1.11.1.11
   Hydrogen peroxide + 2 Ascorbate → 2 H2O, water + 2 Monodehydroascorbate  (chloroplast)
   Genes: CFC21_023810 or CFC21_030158 or CFC21_030160 or CFC21_085575 or CFC21_090515 or CFC21_094802 or CFC21_102424 or lcl_CM022214.1_prot_KAF7001840.1_3809 or lcl_CM022214.1_prot_KAF7001841.1_3810 or lcl_CM022215.1_prot_KAF7009245.1_4039 or lcl_CM022216.1_prot_KAF7016576.1_3913 or lcl_CM022216.1_prot_KAF7016580.1_3917 or lcl_CM022224.1_prot_KAF7064383.1_1551 or lcl_CM022224.1_prot_KAF7064384.1_1552 or lcl_CM022224.1_prot_KAF7064385.1_1550 or lcl_CM022225.1_prot_KAF7071398.1_1726 or lcl_CM022225.1_prot_KAF7071399.1_1728 or lcl_CM022225.1_prot_KAF7071400.1_1727 or lcl_CM022225.1_prot_KAF7071406.1_1734 or lcl_CM022226.1_prot_KAF7081655.1_5113 or lcl_CM022227.1_prot_KAF7087313.1_5767 or lcl_CM022227.1_prot_KAF7087314.1_5766 or lcl_CM022227.1_prot_KAF7087315.1_5765 or lcl_CM022228.1_prot_KAF7092304.1_5006

MetaCyc:CO2 fixation into oxaloacetate (anaplerotic)
1. carbonate hydro-lyase (carbon-dioxide-forming) (R10092), EC 4.2.1.1
   H+, proton + Bicarbonate ⇌ H2O, water + CO2, carbon dioxide  (chloroplast)
   Genes: CFC21_035559 or CFC21_047390 or CFC21_070109 or CFC21_077979

MetaCyc:cyanate degradation
1. carbonate hydro-lyase (carbon-dioxide-forming) (R10092), EC 4.2.1.1
   H+, proton + Bicarbonate ⇌ H2O, water + CO2, carbon dioxide  (chloroplast)
   Genes: CFC21_035559 or CFC21_047390 or CFC21_070109 or CFC21_077979
2. carbamate hydro-lyase; (R03546), EC 4.2.1.104
   H+, proton + Bicarbonate + Cyanate → CO2, carbon dioxide + Carbamate  (chloroplast)
   Genes: Potri.010G068200
   Note: Evidence and GPR from Uniprot or BRENDA

MetaCyc:assimilatory sulfate reduction II
1. APS reductase (APSR_h), EC 1.8.4.9
   2 Glutathione + Adenosine 5-phosphosulfate → Adenosine 5-monophosphate + 2 H+, proton + Sulfite + Glutathione disulfide  (chloroplast)
   Genes: CFC21_016593 or CFC21_023065
2. ATP sulfurylase (ATPSL_h), EC 2.7.7.4
   Adenosine 5-triphosphate + Sulfate + H+, proton → Diphosphate, Pyrophosphate + Adenosine 5-phosphosulfate  (chloroplast)
   Genes: CFC21_027276 or CFC21_067616 or CFC21_079450 or lcl_CM022214.1_prot_KAF6998534.1_402

sulfur assimilation
1. APS reductase (APSR_h), EC 1.8.4.9
   2 Glutathione + Adenosine 5-phosphosulfate → Adenosine 5-monophosphate + 2 H+, proton + Sulfite + Glutathione disulfide  (chloroplast)
   Genes: CFC21_016593 or CFC21_023065
2. ATP sulfurylase (ATPSL_h), EC 2.7.7.4
   Adenosine 5-triphosphate + Sulfate + H+, proton → Diphosphate, Pyrophosphate + Adenosine 5-phosphosulfate  (chloroplast)
   Genes: CFC21_027276 or CFC21_067616 or CFC21_079450 or lcl_CM022214.1_prot_KAF6998534.1_402

MetaCyc:assimilatory sulfate reduction IV
1. ATP sulfurylase (ATPSL_h), EC 2.7.7.4
   Adenosine 5-triphosphate + Sulfate + H+, proton → Diphosphate, Pyrophosphate + Adenosine 5-phosphosulfate  (chloroplast)
   Genes: CFC21_027276 or CFC21_067616 or CFC21_079450 or lcl_CM022214.1_prot_KAF6998534.1_402
2. ATP:adenylylsulfate 3'-phosphotransferase (R00509), EC 2.7.1.25
   Adenosine 5-triphosphate + 3 H+, proton + Adenosine 5-phosphosulfate → Adenosine 5-diphosphate + 3'-Phosphoadenylyl sulfate  (chloroplast)
   Genes: CFC21_022791 or CFC21_033914 or CFC21_045812 or CFC21_045827 or CFC21_051255 or CFC21_058562 or CFC21_062642
   Note: Imported from aragem model, gpr from Uniprot

MetaCyc:sulfate activation for sulfonation
1. ATP sulfurylase (ATPSL_h), EC 2.7.7.4
   Adenosine 5-triphosphate + Sulfate + H+, proton → Diphosphate, Pyrophosphate + Adenosine 5-phosphosulfate  (chloroplast)
   Genes: CFC21_027276 or CFC21_067616 or CFC21_079450 or lcl_CM022214.1_prot_KAF6998534.1_402
2. ATP:adenylylsulfate 3'-phosphotransferase (R00509), EC 2.7.1.25
   Adenosine 5-triphosphate + 3 H+, proton + Adenosine 5-phosphosulfate → Adenosine 5-diphosphate + 3'-Phosphoadenylyl sulfate  (chloroplast)
   Genes: CFC21_022791 or CFC21_033914 or CFC21_045812 or CFC21_045827 or CFC21_051255 or CFC21_058562 or CFC21_062642
   Note: Imported from aragem model, gpr from Uniprot

UMP synthesis
1. CBP synthase (CBPS_h), EC 6.3.5.5
   H2O, water + 2 Adenosine 5-triphosphate + Glutamine + Bicarbonate → 2 Adenosine 5-diphosphate + Orthophosphate + Glutamate + 2 H+, proton + Carbamoyl phosphate  (chloroplast)
   Genes: (lcl_CM022217.1_prot_KAF7022644.1_2684 or lcl_CM022218.1_prot_KAF7029647.1_3154 or lcl_CM022219.1_prot_KAF7036665.1_2677) and At3g27740

MetaCyc:L-glutamine biosynthesis I
1. Gln synthetase (GlnS_h), EC 6.3.1.2
   Adenosine 5-triphosphate + Ammonia + Glutamate → Adenosine 5-diphosphate + Orthophosphate + Glutamine + H+, proton  (chloroplast)
   Genes: CFC21_019454 or CFC21_025865 or CFC21_048540 or lcl_CM022215.1_prot_KAF7011580.1_6459 or lcl_CM022220.1_prot_KAF7041676.1_764 or lcl_CM022220.1_prot_KAF7041677.1_765 or lcl_CM022221.1_prot_KAF7047512.1_618 or lcl_CM022221.1_prot_KAF7049950.1_3129 or lcl_CM022222.1_prot_KAF7052337.1_578 or lcl_CM022222.1_prot_KAF7054855.1_3189 or lcl_CM022226.1_prot_KAF7080280.1_3706 or lcl_CM022226.1_prot_KAF7080281.1_3705 or lcl_CM022227.1_prot_KAF7085755.1_4146 or lcl_CM022227.1_prot_KAF7085756.1_4145 or lcl_CM022227.1_prot_KAF7085757.1_4144

MetaCyc:ammonia assimilation cycle I
1. Gln synthetase (GlnS_h), EC 6.3.1.2
   Adenosine 5-triphosphate + Ammonia + Glutamate → Adenosine 5-diphosphate + Orthophosphate + Glutamine + H+, proton  (chloroplast)
   Genes: CFC21_019454 or CFC21_025865 or CFC21_048540 or lcl_CM022215.1_prot_KAF7011580.1_6459 or lcl_CM022220.1_prot_KAF7041676.1_764 or lcl_CM022220.1_prot_KAF7041677.1_765 or lcl_CM022221.1_prot_KAF7047512.1_618 or lcl_CM022221.1_prot_KAF7049950.1_3129 or lcl_CM022222.1_prot_KAF7052337.1_578 or lcl_CM022222.1_prot_KAF7054855.1_3189 or lcl_CM022226.1_prot_KAF7080280.1_3706 or lcl_CM022226.1_prot_KAF7080281.1_3705 or lcl_CM022227.1_prot_KAF7085755.1_4146 or lcl_CM022227.1_prot_KAF7085756.1_4145 or lcl_CM022227.1_prot_KAF7085757.1_4144

glutamine synthesis
1. Gln synthetase (GlnS_h), EC 6.3.1.2
   Adenosine 5-triphosphate + Ammonia + Glutamate → Adenosine 5-diphosphate + Orthophosphate + Glutamine + H+, proton  (chloroplast)
   Genes: CFC21_019454 or CFC21_025865 or CFC21_048540 or lcl_CM022215.1_prot_KAF7011580.1_6459 or lcl_CM022220.1_prot_KAF7041676.1_764 or lcl_CM022220.1_prot_KAF7041677.1_765 or lcl_CM022221.1_prot_KAF7047512.1_618 or lcl_CM022221.1_prot_KAF7049950.1_3129 or lcl_CM022222.1_prot_KAF7052337.1_578 or lcl_CM022222.1_prot_KAF7054855.1_3189 or lcl_CM022226.1_prot_KAF7080280.1_3706 or lcl_CM022226.1_prot_KAF7080281.1_3705 or lcl_CM022227.1_prot_KAF7085755.1_4146 or lcl_CM022227.1_prot_KAF7085756.1_4145 or lcl_CM022227.1_prot_KAF7085757.1_4144

THF recycling
1. For dehydrogenase (ForDH_h), EC 1.2.1.2
   NADH + CO2, carbon dioxide ⇌ NAD+ + Formate  (chloroplast)
   Genes: lcl_CM022222.1_prot_KAF7051847.1_82 or lcl_CM022222.1_prot_KAF7051848.1_81 or lcl_CM022229.1_prot_KAF7095115.1_2745 or lcl_CM022229.1_prot_KAF7095116.1_2746 or lcl_CM022230.1_prot_KAF7100864.1_1638 or lcl_CM022230.1_prot_KAF7100865.1_1639 or lcl_CM022231.1_prot_KAF7108214.1_2783 or lcl_CM022231.1_prot_KAF7108215.1_2784
2. For-THF ligase (ForTHFL_h), EC 6.3.4.3
   Adenosine 5-triphosphate + Formate + 5,6,7,8-Tetrahydrofolate → Adenosine 5-diphosphate + Orthophosphate + 10-Formyltetrahydrofolate  (chloroplast)
   Genes: lcl_CM022223.1_prot_KAF7059127.1_2869 or lcl_CM022224.1_prot_KAF7065779.1_2995 or lcl_CM022224.1_prot_KAF7065780.1_2994 or lcl_CM022225.1_prot_KAF7072720.1_3088 or lcl_CM022225.1_prot_KAF7072721.1_3087

MetaCyc:nitrate reduction II (assimilatory)
1. Fd-NO2 reductase (NO2R_h), EC 1.7.7.1
   8 H+, proton + Nitrite + 6 Reduced ferredoxin → 2 H2O, water + Ammonia + 6 Oxidized ferredoxin  (chloroplast)
   Genes: CFC21_084738 or CFC21_093961

nitrate assimilation
1. Fd-NO2 reductase (NO2R_h), EC 1.7.7.1
   8 H+, proton + Nitrite + 6 Reduced ferredoxin → 2 H2O, water + Ammonia + 6 Oxidized ferredoxin  (chloroplast)
   Genes: CFC21_084738 or CFC21_093961

pyrophosphate recycling
1. inorganic PPiase (PPiase_h), EC 3.6.1.1
   H2O, water + Diphosphate, Pyrophosphate → 2 Orthophosphate + H+, proton  (chloroplast)
   Genes: CFC21_084689 or CFC21_089467 or CFC21_093912

NAD synthesis
1. Quinolinate synthase (QS_h), EC 2.5.1.72
   Dihydroxyacetone phosphate + iminoaspartate → 2 H2O, water + Orthophosphate + H+, proton + quinolinate  (chloroplast)
   Genes: CFC21_076683
2. quinolinic acid phosphoribosyltransferase (QAPRTase_h), EC 2.4.2.19
   2 H+, proton + 5-Phosphoribosyl 1-pyrophosphate + quinolinate → CO2, carbon dioxide + Diphosphate, Pyrophosphate + Nicotinic acid ribonucleotide  (chloroplast)
   Genes: CFC21_067341 or CFC21_073194 or CFC21_079145

PRPP synthesis
1. R5P diphosphokinase (R5PDPK_h), EC 2.7.6.1
   Adenosine 5-triphosphate + D-Ribose 5-phosphate → Adenosine 5-monophosphate + H+, proton + 5-Phosphoribosyl 1-pyrophosphate  (chloroplast)
   Genes: CFC21_050328 or CFC21_069287 or CFC21_082276 or CFC21_082278 or CFC21_086878 or CFC21_099104 or CFC21_104167 or CFC21_110442 or lcl_CM022219.1_prot_KAF7037709.1_3742 or lcl_CM022223.1_prot_KAF7062713.1_6573 or lcl_CM022226.1_prot_KAF7077759.1_1084 or lcl_CM022226.1_prot_KAF7077761.1_1087 or lcl_CM022226.1_prot_KAF7077762.1_1086 or lcl_CM022227.1_prot_KAF7083061.1_1334

pyruvate decarboxylation
1. Pyr dehydrogenase (PyrDH2_h), EC 1.2.4.1
   (R)-N6-lipoyl-L-lysyl-[protein] + 2-(alpha-Hydroxyethyl)thiamine diphosphate → ThPP, Thiamine pyrophosphate + (R)-N6-(S8-acetyldihydrolipoyl)-L-lysine residue  (chloroplast)
   Genes: CFC21_014395 or CFC21_027067 or CFC21_064052 or CFC21_067522 or CFC21_069765 or CFC21_073379 or CFC21_075766 or lcl_CM022214.1_prot_KAF6998261.1_120 or lcl_CM022216.1_prot_KAF7012923.1_136 or lcl_CM022223.1_prot_KAF7056668.1_351 or lcl_CM022223.1_prot_KAF7060760.1_4550 or lcl_CM022224.1_prot_KAF7063240.1_370 or lcl_CM022224.1_prot_KAF7067490.1_4760 or lcl_CM022225.1_prot_KAF7070228.1_497 or lcl_CM022225.1_prot_KAF7070229.1_496
2. DHL acetyltransferase (DHLAcT_h), EC 2.3.1.12
   CoA + (R)-N6-(S8-acetyldihydrolipoyl)-L-lysine residue ⇌ [FA0705] CoA 2:0 [Acetyl coenzyme A] + (R)-N6-dihydrolipoyl-L-lysyl-(protein)  (chloroplast)
   Genes: CFC21_064974

MetaCyc:UDP-alpha-D-galactose biosynthesis
1. UDPG epimerase (UGE_h), EC 5.1.3.2
   UDP-Glucose ⇌ UDP-alpha-D-galactose  (chloroplast)

UDP-galactose synthesis
1. UDPG epimerase (UGE_h), EC 5.1.3.2
   UDP-Glucose ⇌ UDP-alpha-D-galactose  (chloroplast)

lysophosphatidic acid synthesis, chloroplast
1. glycerol 3-phosphate acyltransferase (GPAT_h1), EC 2.3.1.15
   sn-Glycerol 3-phosphate [chloroplast] + [FA0706] 16:0-acp [Hexadecanoyl-[acyl-carrier-protein]] [chloroplast] → holo-[acyl-carrier-protein] [chloroplast] + [GP1005] LPA(16:0/0:0) [chloroplastMembrane]
   Genes: CFC21_002021
   Evidence: PMID 16774646
2. glycerol 3-phosphate acyltransferase (GPAT_h2), EC 2.3.1.15
   sn-Glycerol 3-phosphate [chloroplast] + [FA0706] 18:1(9Z)-acp [Oleoyl-(acyl-carrier-protein)] [chloroplast] → holo-[acyl-carrier-protein] [chloroplast] + [GP1005] LPA(18:1(9Z)/0:0), prokaryotic [chloroplastMembrane]
   Genes: CFC21_002021
   Evidence: PMID 16774646